Reactions with no subsystem in Escherichia coli (genome 562.28394) (part 4 of 4)
Subsystem of BiGGr 562_28394, a genome-scale metabolic model of Escherichia coli (genome 562.28394). It holds 579 reactions and 265 genes.

442. Phospholipase A2 (phosphatidylglycerol, n-C18:0) (periplasm)
   H2O + Phosphatidylglycerol (dioctadecanoyl, n-C18:0) -> 1-octadecanoyl-sn-glycero-3-phospho-(1'-sn-glycerol)(1-) + hydron + octadecanoate  (periplasm)
   Genes: IHKEDPDF_03820

443. Cardiolipin synthase (periplasmic, n-C18:1)
   2 Phosphatidylglycerol (dioctadec-11-enoyl, n-C18:1) <-> Cardiolipin (tetraoctadec-11-enoyl, n-C18:1) + glycerol  (periplasm)
   Genes: IHKEDPDF_01248 or IHKEDPDF_00788

444. Cardiolipin hydrolase (periplasm, n-C18:1)
   Cardiolipin (tetraoctadec-11-enoyl, n-C18:1) + H2O -> hydron + 1,2-dioctadec-11-enoyl-sn-glycerol 3-phosphate + Phosphatidylglycerol (dioctadec-11-enoyl, n-C18:1)  (periplasm)

445. Phospholipase A1 (phosphatidate, n-C18:1) (periplasm)
   H2O + 1,2-dioctadec-11-enoyl-sn-glycerol 3-phosphate -> 2-octadec-11-enoyl-sn-glycerol 3-phosphate + oleate  (periplasm)
   Genes: IHKEDPDF_03820

446. Phospholipase A2 (phosphatidate, n-C18:1) (periplasm)
   H2O + 1,2-dioctadec-11-enoyl-sn-glycerol 3-phosphate -> 1-octadec-11-enoyl-sn-glycerol 3-phosphate + hydron + oleate  (periplasm)
   Genes: IHKEDPDF_03820

447. Lysophospholipase L1 (2-acylglycerophosphotidate, n-C18:1) (periplasm)
   1-octadec-11-enoyl-sn-glycerol 3-phosphate + H2O -> sn-glycerol 3-phosphate(2-) + hydron + oleate  (periplasm)
   Genes: IHKEDPDF_00492

448. Phosphatidate phosphatase (periplasmic, n-C18:1)
   H2O + 1,2-dioctadec-11-enoyl-sn-glycerol 3-phosphate -> 1,2-di-[(11Z)-octadecenoyl]glycerol + phosphate  (periplasm)
   Genes: IHKEDPDF_01279

449. Phospholipase A1 (phosphatidylglycerol, n-C18:1) (periplasm)
   H2O + Phosphatidylglycerol (dioctadec-11-enoyl, n-C18:1) -> 2-Acyl-sn-glycero-3-phosphoglycerol (n-C18:1) + hydron + oleate  (periplasm)
   Genes: IHKEDPDF_03820

450. Phospholipase A2 (phosphatidylglycerol, n-C18:1) (periplasm)
   H2O + Phosphatidylglycerol (dioctadec-11-enoyl, n-C18:1) -> 1-Acyl-sn-glycero-3-phosphoglycerol (n-C18:1) + hydron + oleate  (periplasm)
   Genes: IHKEDPDF_03820

451. Lysophospholipase L1 (2-acylglycerophosphoglycerol, n-C18:1) (periplasm)
   1-Acyl-sn-glycero-3-phosphoglycerol (n-C18:1) + H2O -> sn-glycero-3-phosphoglycerol(1-) + hydron + oleate  (periplasm)
   Genes: IHKEDPDF_00492

452. Cardiolipin synthase (periplasmic, n-C12:0)
   2 Phosphatidylglycerol (didodecanoyl, n-C12:0) <-> Cardiolipin (tetradodecanoyl, n-C12:0) + glycerol  (periplasm)
   Genes: IHKEDPDF_00788 or IHKEDPDF_01248

453. Cardiolipin hydrolase (periplasm, n-C12:0)
   Cardiolipin (tetradodecanoyl, n-C12:0) + H2O -> hydron + 1,2-didodecanoyl-sn-glycerol 3-phosphate + Phosphatidylglycerol (didodecanoyl, n-C12:0)  (periplasm)

454. Phosphatidate phosphatase (periplasmic, n-C12:0)
   H2O + 1,2-didodecanoyl-sn-glycerol 3-phosphate -> 1,2-dilauroyl-sn-glycerol + phosphate  (periplasm)
   Genes: IHKEDPDF_01279

455. Phospholipase A2 (phosphatidate, n-C12:0) (periplasm)
   H2O + 1,2-didodecanoyl-sn-glycerol 3-phosphate -> 1-lauroyl-sn-glycerol 3-phosphate(2-) + dodecanoate + hydron  (periplasm)
   Genes: IHKEDPDF_03820

456. Phospholipase A1 (phosphatidate, n-C12:0) (periplasm)
   H2O + 1,2-didodecanoyl-sn-glycerol 3-phosphate -> 2-dodecanoyl-sn-glycerol 3-phosphate + dodecanoate  (periplasm)
   Genes: IHKEDPDF_03820

457. Phospholipase A1 (phosphatidylglycerol, n-C12:0) (periplasm)
   H2O + Phosphatidylglycerol (didodecanoyl, n-C12:0) -> 2-Acyl-sn-glycero-3-phosphoglycerol (n-C12:0) + dodecanoate + hydron  (periplasm)
   Genes: IHKEDPDF_03820

458. Phospholipase A2 (phosphatidylglycerol, n-C12:0) (periplasm)
   H2O + Phosphatidylglycerol (didodecanoyl, n-C12:0) -> 1-Acyl-sn-glycero-3-phosphoglycerol (n-C12:0) + dodecanoate + hydron  (periplasm)
   Genes: IHKEDPDF_03820

459. Lysophospholipase L1 (2-acylglycerophosphoglycerol, n-C12:0) (periplasm)
   1-Acyl-sn-glycero-3-phosphoglycerol (n-C12:0) + H2O -> dodecanoate + sn-glycero-3-phosphoglycerol(1-) + hydron  (periplasm)
   Genes: IHKEDPDF_00492

460. Cardiolipin synthase (periplasmic, n-C16:0)
   2 Phosphatidylglycerol (dihexadecanoyl, n-C16:0) <-> Cardiolipin (tetrahexadecanoyl, n-C16:0) + glycerol  (periplasm)
   Genes: IHKEDPDF_00788 or IHKEDPDF_01248

461. Cardiolipin hydrolase (periplasm, n-C16:0)
   Cardiolipin (tetrahexadecanoyl, n-C16:0) + H2O -> hydron + 1,2-dihexadecanoyl-sn-glycerol-3-phosphate(2-) + Phosphatidylglycerol (dihexadecanoyl, n-C16:0)  (periplasm)

462. Apolipoprotein N-acyltransferase (phosphatidylglycerol, periplasm)
   Applipoprotein + Phosphatidylglycerol (dihexadecanoyl, n-C16:0) -> 2-Acyl-sn-glycero-3-phosphoglycerol (n-C16:0) + Lipoprotein  (periplasm)
   Genes: IHKEDPDF_01681 and IHKEDPDF_00658

463. Phospholipase A2 (phosphatidylglycerol, n-C16:0) (periplasm)
   H2O + Phosphatidylglycerol (dihexadecanoyl, n-C16:0) -> 1-hexadecanoyl-sn-glycero-3-phospho-(1'-sn-glycerol)(1-) + hydron + hexadecanoate  (periplasm)
   Genes: IHKEDPDF_03820

464. Phospholipase A1 (phosphatidylglycerol, n-C16:0) (periplasm)
   H2O + Phosphatidylglycerol (dihexadecanoyl, n-C16:0) -> 2-Acyl-sn-glycero-3-phosphoglycerol (n-C16:0) + hydron + hexadecanoate  (periplasm)
   Genes: IHKEDPDF_03820

465. Phospholipase A1 (phosphatidate, n-C16:0) (periplasm)
   H2O + 1,2-dihexadecanoyl-sn-glycerol-3-phosphate(2-) -> 2-hexadecanoyl-sn-glycerol 3-phosphate + hexadecanoate  (periplasm)
   Genes: IHKEDPDF_03820

466. Cardiolipin synthase (periplasmic, n-C16:1)
   2 Phosphatidylglycerol (dihexadec-9-enoyl, n-C16:1) <-> Cardiolipin (tetrahexadec-9-enoyl, n-C16:1) + glycerol  (periplasm)
   Genes: IHKEDPDF_01248 or IHKEDPDF_00788

467. Cardiolipin hydrolase (periplasm, n-C16:1)
   Cardiolipin (tetrahexadec-9-enoyl, n-C16:1) + H2O -> hydron + 1,2-dihexadec-9-enoyl-sn-glycerol 3-phosphate + Phosphatidylglycerol (dihexadec-9-enoyl, n-C16:1)  (periplasm)

468. Phosphatidate phosphatase (periplasmic, n-C16:1)
   H2O + 1,2-dihexadec-9-enoyl-sn-glycerol 3-phosphate -> 1,2-di-palmitoleoyl-2-sn-glycerol + phosphate  (periplasm)
   Genes: IHKEDPDF_01279

469. Phospholipase A2 (phosphatidate, n-C16:1) (periplasm)
   H2O + 1,2-dihexadec-9-enoyl-sn-glycerol 3-phosphate -> 1-hexadec-9-enoyl-sn-glycerol 3-phosphate + hydron + palmitoleate  (periplasm)
   Genes: IHKEDPDF_03820

470. Lysophospholipase L1 (2-acylglycerophosphotidate, n-C16:1) (periplasm)
   1-hexadec-9-enoyl-sn-glycerol 3-phosphate + H2O -> sn-glycerol 3-phosphate(2-) + hydron + palmitoleate  (periplasm)
   Genes: IHKEDPDF_00492

471. Phospholipase A1 (phosphatidate, n-C16:1) (periplasm)
   H2O + 1,2-dihexadec-9-enoyl-sn-glycerol 3-phosphate -> 2-hexadec-9-enoyl-sn-glycerol 3-phosphate + palmitoleate  (periplasm)
   Genes: IHKEDPDF_03820

472. Phospholipase A1 (phosphatidylglycerol, n-C16:1) (periplasm)
   H2O + Phosphatidylglycerol (dihexadec-9-enoyl, n-C16:1) -> 2-Acyl-sn-glycero-3-phosphoglycerol (n-C16:1) + hydron + palmitoleate  (periplasm)
   Genes: IHKEDPDF_03820

473. Phospholipase A2 (phosphatidylglycerol, n-C16:1) (periplasm)
   H2O + Phosphatidylglycerol (dihexadec-9-enoyl, n-C16:1) -> 1-Acyl-sn-glycero-3-phosphoglycerol (n-C16:1) + hydron + palmitoleate  (periplasm)
   Genes: IHKEDPDF_03820

474. Lysophospholipase L1 (2-acylglycerophosphoglycerol, n-C16:1) (periplasm)
   1-Acyl-sn-glycero-3-phosphoglycerol (n-C16:1) + H2O -> sn-glycero-3-phosphoglycerol(1-) + hydron + palmitoleate  (periplasm)
   Genes: IHKEDPDF_00492

475. Cardiolipin synthase (periplasmic, n-C14:1)
   2 Phosphatidylglycerol (ditetradec-7-enoyl, n-C14:1) <-> Cardiolipin (tetratetradec-7-enoyl, n-C14:1) + glycerol  (periplasm)
   Genes: IHKEDPDF_01248 or IHKEDPDF_00788

476. Cardiolipin hydrolase (periplasm, n-C14:1)
   Cardiolipin (tetratetradec-7-enoyl, n-C14:1) + H2O -> hydron + 1,2-ditetradec-7-enoyl-sn-glycerol 3-phosphate + Phosphatidylglycerol (ditetradec-7-enoyl, n-C14:1)  (periplasm)

477. Phosphatidate phosphatase (periplasmic, n-C14:1)
   H2O + 1,2-ditetradec-7-enoyl-sn-glycerol 3-phosphate -> 1,2-di-(7Z-tetradecenoyl)-sn-glycerol + phosphate  (periplasm)
   Genes: IHKEDPDF_01279

478. Phospholipase A2 (phosphatidate, n-C14:1) (periplasm)
   H2O + 1,2-ditetradec-7-enoyl-sn-glycerol 3-phosphate -> 1-tetradec-7-enoyl-sn-glycerol 3-phosphate + hydron + myristoleate  (periplasm)
   Genes: IHKEDPDF_03820

479. Lysophospholipase L1 (2-acylglycerophosphotidate, n-C14:1) (periplasm)
   1-tetradec-7-enoyl-sn-glycerol 3-phosphate + H2O -> sn-glycerol 3-phosphate(2-) + hydron + myristoleate  (periplasm)
   Genes: IHKEDPDF_00492

480. Phospholipase A1 (phosphatidate, n-C14:1) (periplasm)
   H2O + 1,2-ditetradec-7-enoyl-sn-glycerol 3-phosphate -> 2-tetradec-7-enoyl-sn-glycerol 3-phosphate + myristoleate  (periplasm)
   Genes: IHKEDPDF_03820

481. Phospholipase A1 (phosphatidylglycerol, n-C14:1) (periplasm)
   H2O + Phosphatidylglycerol (ditetradec-7-enoyl, n-C14:1) -> 2-Acyl-sn-glycero-3-phosphoglycerol (n-C14:1) + hydron + myristoleate  (periplasm)
   Genes: IHKEDPDF_03820

482. Phospholipase A2 (phosphatidylglycerol, n-C14:1) (periplasm)
   H2O + Phosphatidylglycerol (ditetradec-7-enoyl, n-C14:1) -> 1-Acyl-sn-glycero-3-phosphoglycerol (n-C14:1) + hydron + myristoleate  (periplasm)
   Genes: IHKEDPDF_03820

483. Lysophospholipase L1 (2-acylglycerophosphoglycerol, n-C14:1) (periplasm)
   1-Acyl-sn-glycero-3-phosphoglycerol (n-C14:1) + H2O -> sn-glycero-3-phosphoglycerol(1-) + hydron + myristoleate  (periplasm)
   Genes: IHKEDPDF_00492

484. Phosphatidylglycerol phosphate phosphatase (periplasm, n-C14:1)
   H2O + Phosphatidylglycerophosphate (ditetradec-7-enoyl, n-C14:1) -> Phosphatidylglycerol (ditetradec-7-enoyl, n-C14:1) + phosphate  (periplasm)
   Genes: IHKEDPDF_00417 or IHKEDPDF_01279

485. Phosphatidylglycerol phosphate phosphatase (periplasm, n-C16:0)
   H2O + Phosphatidylglycerophosphate (dihexadecanoyl, n-C16:0) -> Phosphatidylglycerol (dihexadecanoyl, n-C16:0) + phosphate  (periplasm)
   Genes: IHKEDPDF_00417 or IHKEDPDF_01279

486. Phosphatidylglycerol phosphate phosphatase (periplasm, n-C18:0)
   H2O + Phosphatidylglycerophosphate (dioctadecanoyl, n-C18:0) -> Phosphatidylglycerol (dioctadecanoyl, n-C18:0) + phosphate  (periplasm)
   Genes: IHKEDPDF_00417 or IHKEDPDF_01279

487. Lysophospholipase L2 (2-acylglycerophosphotidate, n-C14:1)
   2-tetradec-7-enoyl-sn-glycerol 3-phosphate + H2O -> sn-glycerol 3-phosphate(2-) + 2 hydron + myristoleate  (cytosol)
   Genes: IHKEDPDF_03824

488. Phosphatidylglycerol synthase (n-C16:0)
   CDP-dipalmitoyl-sn-glycerol(2-) + sn-glycerol 3-phosphate(2-) -> cytidine 5'-monophosphate(2-) + hydron + Phosphatidylglycerophosphate (dihexadecanoyl, n-C16:0)  (cytosol)
   Genes: IHKEDPDF_01916

489. Phosphatidylglycerol phosphate phosphatase (n-C16:0)
   H2O + Phosphatidylglycerophosphate (dihexadecanoyl, n-C16:0) -> Phosphatidylglycerol (dihexadecanoyl, n-C16:0) + phosphate  (cytosol)
   Genes: IHKEDPDF_00417 or IHKEDPDF_01279

490. Murein crosslinking transpeptidase 1A:(A2pm->D-ala) (periplasm)
   Two linked disacharide pentapeptide murein units (uncrosslinked, middle of chain) -> D-alanine + Two disacharide linked murein units, pentapeptide crosslinked tetrapeptide (A2pm->D-ala) (middle of chain)  (periplasm)
   Genes: (IHKEDPDF_00636 and IHKEDPDF_00080 and IHKEDPDF_03390) or (IHKEDPDF_00636 and IHKEDPDF_00080 and IHKEDPDF_00143)

491. Murein D,D-carboxypeptidase (murein5px4p) (periplasm)
   H2O + Two disacharide linked murein units, pentapeptide crosslinked tetrapeptide (A2pm->D-ala) (middle of chain) -> D-alanine + Two disacharide linked murein units, tetrapeptide corsslinked tetrapeptide (A2pm->D-ala) (middle of chain)  (periplasm)
   Genes: IHKEDPDF_00633 or IHKEDPDF_03175 or IHKEDPDF_00838 or IHKEDPDF_02010 or IHKEDPDF_00375 or IHKEDPDF_02437

492. Murein D,D-endopeptidase (murein4px4p) (periplasm)
   H2O + Two disacharide linked murein units, tetrapeptide corsslinked tetrapeptide (A2pm->D-ala) (middle of chain) -> Two linked disacharide tetrapeptide murein units (uncrosslinked, middle of chain)  (periplasm)
   Genes: IHKEDPDF_03175 or IHKEDPDF_02334 or IHKEDPDF_02137 or IHKEDPDF_01658 or IHKEDPDF_01861 or IHKEDPDF_02178 or IHKEDPDF_00375

493. Murein lytic transglycosylase (murein4p4p) (periplasm)
   Two linked disacharide tetrapeptide murein units (uncrosslinked, middle of chain) -> 2 N-Acetyl-D-glucosamine(anhydrous)N-Acetylmuramyl-tetrapeptide  (periplasm)
   Genes: IHKEDPDF_02964 or IHKEDPDF_04405 or IHKEDPDF_02817 or IHKEDPDF_02704 or IHKEDPDF_01187 or IHKEDPDF_02568 or IHKEDPDF_00206 or IHKEDPDF_01093

494. N-Acetyl-D-glucosamine(anhydrous)N-Acetylmuramyl-tetrapeptide amidase (periplasm)
   N-Acetyl-D-glucosamine(anhydrous)N-Acetylmuramyl-tetrapeptide + H2O -> L-alanine-D-glutamate-meso-2,6-diaminoheptanedioate-D-alanine + N-Acetyl-D-glucosamine(anhydrous)N-Acetylmuramic acid  (periplasm)
   Genes: IHKEDPDF_02821 or IHKEDPDF_04178 or IHKEDPDF_02442 or IHKEDPDF_00866

495. Tetrapeptide L,D-carboxypeptidase (periplasm)
   L-alanine-D-glutamate-meso-2,6-diaminoheptanedioate-D-alanine + H2O -> L-alanine-D-glutamate-meso-2,6-diaminoheptanedioate + D-alanine  (periplasm)
   Genes: IHKEDPDF_02178

496. N-Acetyl-D-glucosamine(anhydrous)N-Acetylmuramyl-tetrapeptide L,D-carboxypeptidase (periplasmic)
   N-Acetyl-D-glucosamine(anhydrous)N-Acetylmuramyl-tetrapeptide + H2O -> D-alanine + N-Acetyl-D-glucosamine(anhydrous)N-Acetylmuramyl-tripeptide  (periplasm)
   Genes: IHKEDPDF_02178

497. N-Acetyl-D-glucosamine(anhydrous)N-Acetylmuramyl-tripeptide amidase (periplasm)
   N-Acetyl-D-glucosamine(anhydrous)N-Acetylmuramyl-tripeptide + H2O -> L-alanine-D-glutamate-meso-2,6-diaminoheptanedioate + N-Acetyl-D-glucosamine(anhydrous)N-Acetylmuramic acid  (periplasm)
   Genes: IHKEDPDF_04178 or IHKEDPDF_02442 or IHKEDPDF_02821 or IHKEDPDF_00866

498. Murein L,D-carboxypeptidase (murein4p4p) (periplasm)
   H2O + Two linked disacharide tetrapeptide murein units (uncrosslinked, middle of chain) -> D-alanine + Two linked disacharide tetrapeptide and tripeptide murein units (uncrosslinked, middle of chain)  (periplasm)
   Genes: IHKEDPDF_00924 or IHKEDPDF_01991 or IHKEDPDF_01109 or IHKEDPDF_01682 or IHKEDPDF_00818

499. Murein L,D-carboxypeptidase (murein4p3p) (periplasm)
   H2O + Two linked disacharide tetrapeptide and tripeptide murein units (uncrosslinked, middle of chain) -> D-alanine + Two linked disacharide tripeptide murein units (uncrosslinked, middle of chain)  (periplasm)
   Genes: IHKEDPDF_01109 or IHKEDPDF_00818 or IHKEDPDF_01991 or IHKEDPDF_01682 or IHKEDPDF_00924

500. Murein lytic transglycosylase (murein3p3p) (periplasm)
   Two linked disacharide tripeptide murein units (uncrosslinked, middle of chain) -> 2 N-Acetyl-D-glucosamine(anhydrous)N-Acetylmuramyl-tripeptide  (periplasm)
   Genes: IHKEDPDF_04405 or IHKEDPDF_02817 or IHKEDPDF_02704 or IHKEDPDF_01187 or IHKEDPDF_02964 or IHKEDPDF_02568 or IHKEDPDF_00206 or IHKEDPDF_01093

501. Murein lytic transglycosylase (murein4p3p) (periplasm)
   Two linked disacharide tetrapeptide and tripeptide murein units (uncrosslinked, middle of chain) -> N-Acetyl-D-glucosamine(anhydrous)N-Acetylmuramyl-tripeptide + N-Acetyl-D-glucosamine(anhydrous)N-Acetylmuramyl-tetrapeptide  (periplasm)
   Genes: IHKEDPDF_02964 or IHKEDPDF_04405 or IHKEDPDF_02817 or IHKEDPDF_02704 or IHKEDPDF_01187 or IHKEDPDF_02568 or IHKEDPDF_00206 or IHKEDPDF_01093

502. Murein L,D-carboxypeptidase (murein5px4p) (periplasm)
   H2O + Two disacharide linked murein units, pentapeptide crosslinked tetrapeptide (A2pm->D-ala) (middle of chain) -> D-alanyl-D-alanine zwitterion + Two disacharide linked murein units, tripeptide crosslinked tetrapeptide (A2pm->D-ala) (middle of chain)  (periplasm)
   Genes: IHKEDPDF_00924 or IHKEDPDF_01991 or IHKEDPDF_01109 or IHKEDPDF_01682 or IHKEDPDF_00818

503. Murein D,D-endopeptidase (murein3px4p) (periplasm)
   H2O + Two disacharide linked murein units, tripeptide crosslinked tetrapeptide (A2pm->D-ala) (middle of chain) -> Two linked disacharide tetrapeptide and tripeptide murein units (uncrosslinked, middle of chain)  (periplasm)
   Genes: IHKEDPDF_03175 or IHKEDPDF_02334 or IHKEDPDF_02137 or IHKEDPDF_01658 or IHKEDPDF_01861 or IHKEDPDF_02178 or IHKEDPDF_00375

504. Murein D,D-endopeptidase (murein5px4p) (periplasm)
   H2O + Two disacharide linked murein units, pentapeptide crosslinked tetrapeptide (A2pm->D-ala) (middle of chain) -> Two linked disacharide pentapeptide and tetrapeptide murein units (uncrosslinked, middle of chain)  (periplasm)
   Genes: IHKEDPDF_03175 or IHKEDPDF_02334 or IHKEDPDF_02137 or IHKEDPDF_02178 or IHKEDPDF_00375 or IHKEDPDF_01658 or IHKEDPDF_01861

505. Murein D,D-carboxypeptidase (murein5p4p) (periplasm)
   H2O + Two linked disacharide pentapeptide and tetrapeptide murein units (uncrosslinked, middle of chain) -> D-alanine + Two linked disacharide tetrapeptide murein units (uncrosslinked, middle of chain)  (periplasm)
   Genes: IHKEDPDF_00633 or IHKEDPDF_03175 or IHKEDPDF_00838 or IHKEDPDF_02010 or IHKEDPDF_02437 or IHKEDPDF_00375

506. Murein crosslinking transpeptidase 1A:(A2pm->D-ala) (periplasm)
   Three linked disacharide pentapeptide murein units (uncrosslinked, middle of chain) -> 2 D-alanine + Three disacharide linked murein units (pentapeptide crosslinked tetrapeptide (A2pm->D-ala) tetrapeptide corsslinked tetrapeptide (A2pm->D-ala)) (middle of chain)  (periplasm)
   Genes: (IHKEDPDF_00636 and IHKEDPDF_00080 and IHKEDPDF_03390) or (IHKEDPDF_00636 and IHKEDPDF_00080 and IHKEDPDF_00143)

507. Murein D,D-carboxypeptidase (murein5px4px4p) (periplasm)
   H2O + Three disacharide linked murein units (pentapeptide crosslinked tetrapeptide (A2pm->D-ala) tetrapeptide corsslinked tetrapeptide (A2pm->D-ala)) (middle of chain) -> D-alanine + Three disacharide linked murein units (tetrapeptide crosslinked tetrapeptide (A2pm->D-ala) & tetrapeptide corsslinked tetrapeptide (A2pm->D-ala)) (middle of chain)  (periplasm)
   Genes: IHKEDPDF_00633 or IHKEDPDF_03175 or IHKEDPDF_00838 or IHKEDPDF_02010 or IHKEDPDF_02437 or IHKEDPDF_00375

508. Murein D,D-endopeptidase (murein4px4px4p) (periplasm)
   H2O + Three disacharide linked murein units (tetrapeptide crosslinked tetrapeptide (A2pm->D-ala) & tetrapeptide corsslinked tetrapeptide (A2pm->D-ala)) (middle of chain) -> Three disacharide linked murein units (tetrapeptide crosslinked tetrapeptide (A2pm->D-ala), one uncrosslinked tetrapaptide) (middle of chain)  (periplasm)
   Genes: IHKEDPDF_03175 or IHKEDPDF_02334 or IHKEDPDF_02137 or IHKEDPDF_00375 or IHKEDPDF_02178 or IHKEDPDF_01658 or IHKEDPDF_01861

509. Murein lytic transglycosylase (murein4px4p4p) (periplasm)
   Three disacharide linked murein units (tetrapeptide crosslinked tetrapeptide (A2pm->D-ala), one uncrosslinked tetrapaptide) (middle of chain) -> N-Acetyl-D-glucosamine(anhydrous)N-Acetylmuramyl-tetrapeptide + Two disacharide linked murein units, tetrapeptide corsslinked tetrapeptide (A2pm->D-ala) (middle of chain)  (periplasm)
   Genes: IHKEDPDF_04405 or IHKEDPDF_02817 or IHKEDPDF_02704 or IHKEDPDF_01187 or IHKEDPDF_02964 or IHKEDPDF_02568 or IHKEDPDF_00206 or IHKEDPDF_01093

510. Murein crosslinking transpeptidase 1B:(A2pm->A2pm) (periplasm)
   Two linked disacharide pentapeptide murein units (uncrosslinked, middle of chain) -> D-alanyl-D-alanine zwitterion + Two disacharide linked murein units, pentapeptide corsslinked tripeptide (A2pm->A2pm) (middle of chain)  (periplasm)
   Genes: IHKEDPDF_01682 or IHKEDPDF_00924

511. Murein L,D-carboxypeptidase (murein5px3p) (periplasm)
   H2O + Two disacharide linked murein units, pentapeptide corsslinked tripeptide (A2pm->A2pm) (middle of chain) -> D-alanyl-D-alanine zwitterion + Two disacharide linked murein units, tripeptide crosslinked tripeptide (A2pm->A2pm) (middle of chain)  (periplasm)
   Genes: IHKEDPDF_00924 or IHKEDPDF_01991 or IHKEDPDF_01109 or IHKEDPDF_01682 or IHKEDPDF_00818

512. Murein L,D-endopeptidase (murein3px3p) (periplasm)
   H2O + Two disacharide linked murein units, tripeptide crosslinked tripeptide (A2pm->A2pm) (middle of chain) -> Two linked disacharide tripeptide murein units (uncrosslinked, middle of chain)  (periplasm)
   Genes: IHKEDPDF_02334

513. Murein L,D-endopeptidase (murein5px3p) (periplasm)
   H2O + Two disacharide linked murein units, pentapeptide corsslinked tripeptide (A2pm->A2pm) (middle of chain) -> Two linked disacharide pentapeptide and tripeptide murein units (uncrosslinked, middle of chain)  (periplasm)
   Genes: IHKEDPDF_02334

514. Murein D,D-carboxypeptidase (murein5p3p) (periplasm)
   H2O + Two linked disacharide pentapeptide and tripeptide murein units (uncrosslinked, middle of chain) -> D-alanine + Two linked disacharide tetrapeptide and tripeptide murein units (uncrosslinked, middle of chain)  (periplasm)
   Genes: IHKEDPDF_00633 or IHKEDPDF_03175 or IHKEDPDF_00838 or IHKEDPDF_02010 or IHKEDPDF_02437 or IHKEDPDF_00375

515. DsbC:glutathione thiotransferase
   Protein disulfide isomerase II (oxidized) + 2 glutathionate(1-) -> Protein disulfide isomerase II (reduced) + glutathione disulfide(2-)  (periplasm)
   Genes: IHKEDPDF_02898

516. DsbG:glutathione thiotransferase
   Periplasmic disulfide isomerase/thiol-disulphide oxidase (oxidized) + 2 glutathionate(1-) -> Periplasmic disulfide isomerase/thiol-disulphide oxidase (reduced) + glutathione disulfide(2-)  (periplasm)
   Genes: IHKEDPDF_00605

517. Phospholipase A2 (phosphatidylethanolamine, n-C14:1) (periplasm)
   H2O + Phosphatidylethanolamine (ditetradec-7-enoyl, n-C14:1) -> 1-Acyl-sn-glycero-3-phosphoethanolamine (n-C14:1) + hydron + myristoleate  (periplasm)
   Genes: IHKEDPDF_03820

518. Lysophospholipase L1 (2-acylglycerophosphoethanolamine, n-C14:1) (periplasm)
   1-Acyl-sn-glycero-3-phosphoethanolamine (n-C14:1) + H2O -> glycerophosphatidylethanolamine + hydron + myristoleate  (periplasm)
   Genes: IHKEDPDF_00492

519. Phospholipase A2 (phosphatidylethanolamine, n-C18:1) (periplasm)
   H2O + Phosphatidylethanolamine (dioctadec-11-enoyl, n-C18:1) -> 1-Acyl-sn-glycero-3-phosphoethanolamine (n-C18:1) + hydron + oleate  (periplasm)
   Genes: IHKEDPDF_03820

520. Lysophospholipase L1 (2-acylglycerophosphoethanolamine, n-C18:1) (periplasm)
   1-Acyl-sn-glycero-3-phosphoethanolamine (n-C18:1) + H2O -> glycerophosphatidylethanolamine + hydron + oleate  (periplasm)
   Genes: IHKEDPDF_00492

521. Phospholipase A2 (phosphatidylethanolamine, n-C14:0) (periplasm)
   H2O + Phosphatidylethanolamine (ditetradecanoyl, n-C14:0) -> 1-myristoyl-sn-glycero-3-phosphoethanolamine zwitterion + hydron + tetradecanoate  (periplasm)
   Genes: IHKEDPDF_03820

522. Murein D,D-carboxypeptidase (murein5p5p) (periplasm)
   H2O + Two linked disacharide pentapeptide murein units (uncrosslinked, middle of chain) -> D-alanine + Two linked disacharide pentapeptide and tetrapeptide murein units (uncrosslinked, middle of chain)  (periplasm)
   Genes: IHKEDPDF_00633 or IHKEDPDF_03175 or IHKEDPDF_00838 or IHKEDPDF_02010 or IHKEDPDF_02437 or IHKEDPDF_00375

523. N-Acetyl-D-glucosamine(anhydrous)N-Acetylmuramyl-tetrapeptide beta -1,4-N-acetylglucosaminidase
   N-Acetyl-D-glucosamine(anhydrous)N-Acetylmuramyl-tetrapeptide + H2O -> N-acetyl-D-glucosamine + 1,6-anhydrous-N-Acetylmuramyl-tetrapeptide  (cytosol)
   Genes: IHKEDPDF_01103

524. Anhydrous-N-Acetylmuramyl-tetrapeptide L,D-carboxypeptidase
   1,6-anhydrous-N-Acetylmuramyl-tetrapeptide + H2O -> D-alanine + 1,6-anhydrous-N-Acetylmuramyl-tripeptide  (cytosol)
   Genes: IHKEDPDF_01186

525. Anhydrous-N-Acetylmuramyl-tetrapeptide amidase
   1,6-anhydrous-N-Acetylmuramyl-tetrapeptide + H2O -> L-alanine-D-glutamate-meso-2,6-diaminoheptanedioate-D-alanine + 1,6-anhydro-N-acetyl-beta-muramate  (cytosol)
   Genes: IHKEDPDF_00104

526. Murein L,D-carboxypeptidase (murein5p5p) (periplasm)
   H2O + Two linked disacharide pentapeptide murein units (uncrosslinked, middle of chain) -> D-alanyl-D-alanine zwitterion + Two linked disacharide pentapeptide and tripeptide murein units (uncrosslinked, middle of chain)  (periplasm)
   Genes: IHKEDPDF_01109 or IHKEDPDF_01682 or IHKEDPDF_00818 or IHKEDPDF_00924 or IHKEDPDF_01991

527. Phosphatidylglycerol phosphate phosphatase (periplasm, n-C14:0)
   H2O + Phosphatidylglycerophosphate (didodecanoyl, n-C12:0) -> Phosphatidylglycerol (didodecanoyl, n-C12:0) + phosphate  (periplasm)
   Genes: IHKEDPDF_00417 or IHKEDPDF_01279

528. Phosphatidylglycerol phosphate phosphatase (periplasm, n-C18:1)
   H2O + Phosphatidylglycerophosphate (dioctadec-11-enoyl, n-C18:1) -> Phosphatidylglycerol (dioctadec-11-enoyl, n-C18:1) + phosphate  (periplasm)
   Genes: IHKEDPDF_00417 or IHKEDPDF_01279

529. Lysophospholipase L2 (2-acylglycerophosphoglycerol, n-C14:0)
   2-Acyl-sn-glycero-3-phosphoglycerol (n-C14:0) + H2O -> sn-glycero-3-phosphoglycerol(1-) + hydron + tetradecanoate  (cytosol)
   Genes: IHKEDPDF_03824

530. Lysophospholipase L2 (2-acylglycerophosphoglycerol, n-C16:0)
   2-Acyl-sn-glycero-3-phosphoglycerol (n-C16:0) + H2O -> sn-glycero-3-phosphoglycerol(1-) + hydron + hexadecanoate  (cytosol)
   Genes: IHKEDPDF_03824

531. Lysophospholipase L2 (2-acylglycerophosphoglycerol, n-C12:0)
   2-Acyl-sn-glycero-3-phosphoglycerol (n-C12:0) + H2O -> dodecanoate + sn-glycero-3-phosphoglycerol(1-) + hydron  (cytosol)
   Genes: IHKEDPDF_03824

532. Phosphoethanolamine transferase (c-C16:1)
   (Kdo)2-lipid A(6-) (E. coli) + Phosphatidylethanolamine (dihexadec-9enoyl, n-C16:1) -> 1,2-di-palmitoleoyl-2-sn-glycerol + Phosphoethanolamine KDO(2)-lipid (A)  (periplasm)
   Genes: IHKEDPDF_03543

533. Phosphatidylserine syntase (n-C16:0)
   CDP-dipalmitoyl-sn-glycerol(2-) + L-serine -> cytidine 5'-monophosphate(2-) + hydron + Phosphatidylserine (dihexadecanoyl, n-C16:0)  (cytosol)
   Genes: IHKEDPDF_02595

534. Phosphatidylglycerol phosphate phosphatase (periplasm, n-C16:1)
   H2O + Phosphatidylglycerophosphate (dihexadec-9-enoyl, n-C16:1) -> Phosphatidylglycerol (dihexadec-9-enoyl, n-C16:1) + phosphate  (periplasm)
   Genes: IHKEDPDF_00417 or IHKEDPDF_01279

535. Phospholipase A1 (phosphatidylethanolamine, n-C14:1) (periplasm)
   H2O + Phosphatidylethanolamine (ditetradec-7-enoyl, n-C14:1) -> 2-Acyl-sn-glycero-3-phosphoethanolamine (n-C14:1) + hydron + myristoleate  (periplasm)
   Genes: IHKEDPDF_03820

536. Lysophospholipase L2 (2-acylglycerophosphoethanolamine, n-C12:0)
   2-Acyl-sn-glycero-3-phosphoethanolamine (n-C12:0) + H2O -> dodecanoate + glycerophosphatidylethanolamine + hydron  (cytosol)
   Genes: IHKEDPDF_03824

537. Phospholipase A2 (phosphatidylethanolamine, n-C12:0) (periplasm)
   H2O + Phosphatidylethanolamine (didodecanoyl, n-C12:0) -> PE(12:0/0:0) + dodecanoate + hydron  (periplasm)
   Genes: IHKEDPDF_03820

538. Lysophospholipase L2 (2-acylglycerophosphotidate, n-C12:0)
   2-dodecanoyl-sn-glycerol 3-phosphate + H2O -> dodecanoate + sn-glycerol 3-phosphate(2-) + 2 hydron  (cytosol)
   Genes: IHKEDPDF_03824

539. Phospholipase A2 (phosphatidylethanolamine, n-C16:1) (periplasm)
   H2O + Phosphatidylethanolamine (dihexadec-9enoyl, n-C16:1) -> 1-Acyl-sn-glycero-3-phosphoethanolamine (n-C16:1) + hydron + palmitoleate  (periplasm)
   Genes: IHKEDPDF_03820

540. Lysophospholipase L1 (2-acylglycerophosphoethanolamine, n-C16:1) (periplasm)
   1-Acyl-sn-glycero-3-phosphoethanolamine (n-C16:1) + H2O -> glycerophosphatidylethanolamine + hydron + palmitoleate  (periplasm)
   Genes: IHKEDPDF_00492

541. Lysophospholipase L2 (2-acylglycerophosphotidate, n-C14:0)
   2-tetradecanoyl-sn-glycerol 3-phosphate + H2O -> sn-glycerol 3-phosphate(2-) + 2 hydron + tetradecanoate  (cytosol)
   Genes: IHKEDPDF_03824

542. Lysophospholipase L2 (2-acylglycerophosphotidate, n-C16:0)
   2-hexadecanoyl-sn-glycerol 3-phosphate + H2O -> sn-glycerol 3-phosphate(2-) + 2 hydron + hexadecanoate  (cytosol)
   Genes: IHKEDPDF_03824

543. Lysophospholipase L2 (2-acylglycerophosphotidate, n-C16:1)
   2-hexadec-9-enoyl-sn-glycerol 3-phosphate + H2O -> sn-glycerol 3-phosphate(2-) + 2 hydron + palmitoleate  (cytosol)
   Genes: IHKEDPDF_03824

544. Lysophospholipase L2 (2-acylglycerophosphotidate, n-C18:0)
   2-octadecanoyl-sn-glycerol 3-phosphate + H2O -> sn-glycerol 3-phosphate(2-) + 2 hydron + octadecanoate  (cytosol)
   Genes: IHKEDPDF_03824

545. Lysophospholipase L2 (2-acylglycerophosphotidate, n-C18:1)
   2-octadec-11-enoyl-sn-glycerol 3-phosphate + H2O -> sn-glycerol 3-phosphate(2-) + 2 hydron + oleate  (cytosol)
   Genes: IHKEDPDF_03824

546. Cyclic pyranopterin monophosphate synthase
   GTP(4-) + H2O -> Cyclic pyranopterin monophosphate + diphosphate(3-)  (cytosol)
   Genes: IHKEDPDF_00782 and IHKEDPDF_00780

547. Lipoate-ATP adenylate transferase
   ATP(4-) + (R)-lipoic acid -> Lipoyl-AMP + diphosphate(3-)  (cytosol)
   Genes: IHKEDPDF_04398

548. Lipoyl-adenylate protein ligase
   Lipoyl-AMP -> adenosine 5'-monophosphate(2-) + Lipoate (protein bound)  (cytosol)
   Genes: IHKEDPDF_04398

549. 1-O-Methyl-Beta-D-glucuronidase
   H2O + 1-O-methyl-Beta-D-glucuronate -> D-glucopyranuronate + methanol  (cytosol)
   Genes: IHKEDPDF_01619

550. Enterochelin Esterase (Fe containing)
   Fe-enterobactin + H2O -> 2-3-dihydroxybenzoylserine trimer-Fe-III  (cytosol)
   Genes: IHKEDPDF_00584

551. Fe(III)-(2,3-dihydroxybenzoylserine)3 reductase via NADPH
   2 2-3-dihydroxybenzoylserine trimer-Fe-III + NADPH(4-) -> 2 2-3-dihydroxybenzoylserine trimer + 2 iron(2+) + 3 hydron + NADP(3-)  (cytosol)
   Genes: IHKEDPDF_03068

552. tellurite methyltransferase
   (S)-S-adenosyl-L-methionine + tellurite -> S-adenosyl-L-homocysteine zwitterion + methanetelluronate(1-)  (cytosol)
   Genes: IHKEDPDF_01431

553. Phospho-AI-2 isomerase
   (2S)-2-hydroxy-3,4-diketopentyl phosphate(2-) -> 3-hydroxy-5-phosphonooxypentane-2,4-dione  (cytosol)
   Genes: IHKEDPDF_01519

554. ?-D-xyloside xylohydrolase
   H2O + Isoprimeverose -> D-glucopyranose + D-xylopyranose  (cytosol)
   Genes: IHKEDPDF_03657

555. Phosphoethanolamine transferase (c-C16:1)
   (Kdo)2-lipid A(6-) (E. coli) + Phosphatidylethanolamine (dioctadec-11-enoyl, n-C18:1) -> 1,2-di-[(11Z)-octadecenoyl]glycerol + Phosphoethanolamine KDO(2)-lipid (A)  (periplasm)
   Genes: IHKEDPDF_03543

556. Acid phosphatase (FMN)
   FMN + H2O -> phosphate + riboflavin  (periplasm)
   Genes: IHKEDPDF_00383

557. 2-hydroxycyclohepta-1,4,6-triene-1-carboxyl-CoA thioesterase
   2-hydroxycyclohepta-1,4,6-triene-1-carboxyl-CoA + H2O -> 2-hydroxycyclohepta-1,4,6-triene-1-carboxylate + coenzyme A(4-)  (cytosol)
   Genes: IHKEDPDF_01401

558. cyclic bis(3'->5')diguanylate 3'-guanylylhydrolase
   Ecoli_panGEMs__C16463 + H2O -> pGpG(3-)  (cytosol)
   Genes: IHKEDPDF_01819 and IHKEDPDF_00832 and IHKEDPDF_02179 and IHKEDPDF_02401 and IHKEDPDF_03525 and IHKEDPDF_04065 and IHKEDPDF_00455 and IHKEDPDF_01162

559. S-adenosyl-L-methionine:tRNA 5-(aminomethyl)-2-thiouridylate N-methyltransferase
   Ecoli_panGEMs__C11478 + (S)-S-adenosyl-L-methionine -> Ecoli_panGEMs__C04728 + S-adenosyl-L-homocysteine zwitterion  (cytosol)
   Genes: IHKEDPDF_02330

560. 6-carboxy-5,6,7,8-tetrahydropterin ammonia-lyase
   Ecoli_panGEMs__cph4 -> 7-carboxylato-7-deazaguanine + Ecoli_panGEMs__nh4  (cytosol)
   Genes: IHKEDPDF_02780

561. acyl-CoA:L-glutamine N-acyltransferase
   Ecoli_panGEMs__acoa + L-glutamine -> Ecoli_panGEMs__C02716 + coenzyme A(4-)  (cytosol)
   Genes: IHKEDPDF_02849

562. N4-acetylcytidine amidohydrolase
   Ecoli_panGEMs__C22293 + H2O -> acetate + cytidine  (cytosol)
   Genes: IHKEDPDF_02905

563. peptidylproline cis-trans-isomerase
   Ecoli_panGEMs__C03798 -> Ecoli_panGEMs__C03633  (cytosol)
   Genes: IHKEDPDF_03341 and IHKEDPDF_03358 and IHKEDPDF_03775 and IHKEDPDF_04216 and IHKEDPDF_00025 and IHKEDPDF_00521

564. ferrocytochrome-c:hydrogen-peroxide oxidoreductase
   2 Ecoli_panGEMs__focytcc553 + Ecoli_panGEMs__h2o2 -> 2 Ecoli_panGEMs__ficytc + 2 H2O  (cytosol)
   Genes: IHKEDPDF_03514

565. [Wnt]-O-(9Z)-hexadec-9-enoyl-L-serine acylhydrolase
   Ecoli_panGEMs__C21171 + H2O -> Ecoli_panGEMs__C08362 + Ecoli_panGEMs__C21172  (cytosol)
   Genes: IHKEDPDF_04199 and IHKEDPDF_00684

566. dolichyl beta-D-glucosyl-phosphate:alpha-D-Glc-(1->3)-alpha-D-Glc-(1->3)-alpha-D-Man-(1->2)-alpha-D-Man-(1->2)-alpha-D-Man-(1->3)-[alpha-D-Man-(1->2)-alpha-D-Man-(1->3)-[alpha-D-Man-(1->2)-alpha-D-Man-(1->6)]-alpha-D-Man-(1->6)]-beta-D-Man-(1->4)-beta-D-GlcNAc-(1->4)-alpha-D-GlcNAc-diphosphodolichol alpha-1,2-glucosyltransferase (configuration-retaining)
   Ecoli_panGEMs__G10599 + Ecoli_panGEMs__G10618 -> Ecoli_panGEMs__G00008 + Ecoli_panGEMs__G10622  (cytosol)
   Genes: IHKEDPDF_00362

567. CDP-diacylglycerol:phosphatidylglycerol diacylglycerolphosphotransferase (CMP-forming)
   Ecoli_panGEMs__cdpdag_cho + Ecoli_panGEMs__pglyc_cho -> Ecoli_panGEMs__clpn_cho + cytidine 5'-monophosphate(2-)  (cytosol)
   Genes: IHKEDPDF_01044

568. glutathione gamma-glutamyl cyclotransferase (5-oxo-L-proline producing)
   glutathionate(1-) -> Ecoli_panGEMs__5oxpro + L-cysteinylglycine zwitterion  (cytosol)
   Genes: IHKEDPDF_01216

569. 2-O-(alpha-D-mannosyl)-3-phosphoglycerate phosphohydrolase
   Ecoli_panGEMs__C11516 + H2O -> Ecoli_panGEMs__manglyc + phosphate  (cytosol)
   Genes: IHKEDPDF_01956

570. Ferrichrome Fe(III)-loading reaction (spontaneous)
   iron(3+) + Ferrichrome minus Fe(III) -> Ferrichrome  (extracellular space)
   Genes: none (spontaneous)

571. Aerobactin Fe-loading reaction (spontaneous)
   aerobactinate(3-) + iron(3+) -> Aerobactin  (extracellular space)
   Genes: none (spontaneous)

572. Ferroxamine Fe3-loading reaction (spontaneous)
   iron(3+) + Ferroxamine minus Fe(3) -> Generic ferrioxamine-Fe-III  (extracellular space)
   Genes: none (spontaneous)

573. Enterobactin Fe(III) binding (spontaneous)
   enterobactin + iron(3+) -> Fe-enterobactin  (extracellular space)
   Genes: none (spontaneous)

574. Fe(III) hydroxamate Fe-loading reaction (spontaneaous)
   iron(3+) + Fe(III)hydoxamate, unloaded -> Fe(III)hydroxamate  (extracellular space)
   Genes: none (spontaneous)

575. Coprogen Fe-loading reaction (spontaneaous)
   Coprogen unloaded (no Fe(III)) + iron(3+) -> Coprogen  (extracellular space)
   Genes: none (spontaneous)

576. Dicitrate Fe(III) binding (spontaneous)
   2 citrate(3-) + iron(3+) -> Fe(III)dicitrate  (extracellular space)
   Genes: none (spontaneous)

577. aconitase (half-reaction A, Citrate hydro-lyase)
   citrate(3-) <-> cis-aconitate(3-) + H2O  (cytosol)
   Genes: IHKEDPDF_00112 or IHKEDPDF_01277
   Rhea 10228

578. Fe-enterobactin reduction via nadph
   2 Fe-enterobactin + NADPH(4-) -> 2 enterobactin + 2 iron(2+) + hydron + NADP(3-)  (cytosol)
   Genes: IHKEDPDF_03068

579. Ferric-dicitrate reductase via nadph
   2 Fe(III)dicitrate + NADPH(4-) -> 4 citrate(3-) + 2 iron(2+) + hydron + NADP(3-)  (cytosol)
   Genes: IHKEDPDF_03068